One subsystem of CP045416 (sDiegoMart/coralme), a genome-scale metabolic model of an organism or community that the file does not name: 106 reactions and 36 genes.
The model file names no subsystems; reactions are grouped by the subsystem or pathway that their identifiers have in BiGG, VMH, KEGG or MetaCyc, so a group may be only a fragment of its pathway.

reaction | equation | compartment | EC | gene rule | PMID
3-oxoacyl-[acyl-carrier-protein] reductase (n-C4:0) | H+ + NADPH + Acetoacetyl-ACP <-> NADP+ + (3R)-3-Hydroxyacyl-[acyl-carrier protein] | cytosol | 1.1.1.100 | G_PA14_25660 [FIU84_13375] | -
3-hydroxyacyl-[acyl-carrier-protein] dehydratase (n-C4:0) | (3R)-3-Hydroxyacyl-[acyl-carrier protein] -> H2O + But-2-enoyl-[acyl-carrier protein] | cytosol | 4.2.1.58, 4.2.1.59 | G_PA14_17190 [FIU84_07405] | -
Enoyl-[acyl-carrier-protein] reductase (NADH) (n-C4:0) | H+ + NADH + But-2-enoyl-[acyl-carrier protein] -> NAD+ + Butyryl-ACP (n-C4:0ACP) | cytosol | 2.3.1.-, 1.3.1.10, 1.3.1.9 | G_PA14_41170 [FIU84_11555] | -
3-oxoacyl-[acyl-carrier-protein] synthase (n-C6:0) | H+ + Malonyl-[acyl-carrier protein] + Butyryl-ACP (n-C4:0ACP) -> CO2 + Acyl carrier protein + 3-Oxohexanoyl-[acyl-carrier protein] | cytosol | 2.3.1.86, 2.3.1.179, 2.3.1.41 | G_PA14_25690 [FIU84_13365] or G_PA14_43690 [FIU84_09220] | -
3-oxoacyl-[acyl-carrier-protein] reductase (n-C6:0) | H+ + NADPH + 3-Oxohexanoyl-[acyl-carrier protein] <-> NADP+ + (R)-3-Hydroxyhexanoyl-[acyl-carrier protein] | cytosol | 1.1.1.100, 2.3.1.-, 2.3.1.85, 2.3.1.86 | G_PA14_25660 [FIU84_13375] | -
3-hydroxyacyl-[acyl-carrier-protein] dehydratase (n-C6:0) | (R)-3-Hydroxyhexanoyl-[acyl-carrier protein] -> H2O + Trans-Hex-2-enoyl-[acyl-carrier protein] | cytosol | 2.3.1.-, 2.3.1.85, 2.3.1.86, 4.2.1.58, 4.2.1.59 | G_PA14_17190 [FIU84_07405] | -
Enoyl-[acyl-carrier-protein] reductase (NADH) (n-C6:0) | H+ + NADH + Trans-Hex-2-enoyl-[acyl-carrier protein] -> NAD+ + Hexanoyl-ACP (n-C6:0ACP) | cytosol | 2.3.1.-, 1.3.1.10, 1.3.1.9 | G_PA14_41170 [FIU84_11555] | -
3-oxoacyl-[acyl-carrier-protein] synthase (n-C8:0) | H+ + Malonyl-[acyl-carrier protein] + Hexanoyl-ACP (n-C6:0ACP) -> CO2 + Acyl carrier protein + 3-Oxooctanoyl-[acyl-carrier protein] | cytosol | 2.3.1.86, 2.3.1.179, 2.3.1.41 | G_PA14_25690 [FIU84_13365] or G_PA14_43690 [FIU84_09220] | -
3-oxoacyl-[acyl-carrier-protein] reductase (n-C8:0) | H+ + NADPH + 3-Oxooctanoyl-[acyl-carrier protein] <-> NADP+ + (R)-3-Hydroxyoctanoyl-[acyl-carrier protein] | cytosol | 1.1.1.100, 2.3.1.-, 2.3.1.85, 2.3.1.86 | G_PA14_25660 [FIU84_13375] | -
3-hydroxyacyl-[acyl-carrier-protein] dehydratase (n-C8:0) | (R)-3-Hydroxyoctanoyl-[acyl-carrier protein] -> H2O + Trans-Oct-2-enoyl-[acyl-carrier protein] | cytosol | 2.3.1.-, 2.3.1.85, 2.3.1.86, 4.2.1.58, 4.2.1.59, 4.2.1.61 | G_PA14_17190 [FIU84_07405] | -
Enoyl-[acyl-carrier-protein] reductase (NADH) (n-C8:0) | H+ + NADH + Trans-Oct-2-enoyl-[acyl-carrier protein] -> NAD+ + Octanoyl-ACP (n-C8:0ACP) | cytosol | 2.3.1.-, 1.3.1.10, 1.3.1.9 | G_PA14_41170 [FIU84_11555] | -
3-oxoacyl-[acyl-carrier-protein] synthase (n-C10:0) | H+ + Malonyl-[acyl-carrier protein] + Octanoyl-ACP (n-C8:0ACP) -> CO2 + Acyl carrier protein + 3-Oxodecanoyl-[acyl-carrier protein] | cytosol | 2.3.1.86, 2.3.1.179, 2.3.1.41 | G_PA14_25690 [FIU84_13365] or G_PA14_43690 [FIU84_09220] | -
3-oxoacyl-[acyl-carrier-protein] reductase (n-C10:0) | H+ + NADPH + 3-Oxodecanoyl-[acyl-carrier protein] <-> NADP+ + (R)-3-Hydroxydecanoyl-[acyl-carrier protein] | cytosol | 1.1.1.100, 2.3.1.-, 2.3.1.85, 2.3.1.86 | G_PA14_25660 [FIU84_13375] | -
3-hydroxyacyl-[acyl-carrier-protein] dehydratase (n-C10:0) | (R)-3-Hydroxydecanoyl-[acyl-carrier protein] -> H2O + Trans-Dec-2-enoyl-[acyl-carrier protein] | cytosol | 2.3.1.-, 2.3.1.85, 2.3.1.86, 4.2.1.58, 4.2.1.59, 4.2.1.60, 4.2.1.61 | G_PA14_17190 [FIU84_07405] | -
Enoyl-[acyl-carrier-protein] reductase (NADH) (n-C10:0) | H+ + NADH + Trans-Dec-2-enoyl-[acyl-carrier protein] -> NAD+ + Decanoyl-ACP (n-C10:0ACP) | cytosol | 2.3.1.-, 1.3.1.10, 1.3.1.9 | G_PA14_41170 [FIU84_11555] | -
3-oxoacyl-[acyl-carrier-protein] synthase (n-C12:0) | H+ + Malonyl-[acyl-carrier protein] + Decanoyl-ACP (n-C10:0ACP) -> CO2 + Acyl carrier protein + 3-Oxododecanoyl-[acyl-carrier protein] | cytosol | 2.3.1.86, 2.3.1.179, 2.3.1.41 | G_PA14_25690 [FIU84_13365] or G_PA14_43690 [FIU84_09220] | -
3-oxoacyl-[acyl-carrier-protein] reductase (n-C12:0) | H+ + NADPH + 3-Oxododecanoyl-[acyl-carrier protein] <-> NADP+ + (R)-3-Hydroxydodecanoyl-[acyl-carrier protein] | cytosol | 1.1.1.100, 2.3.1.-, 2.3.1.85, 2.3.1.86 | G_PA14_25660 [FIU84_13375] | -
3-hydroxyacyl-[acyl-carrier-protein] dehydratase (n-C12:0) | (R)-3-Hydroxydodecanoyl-[acyl-carrier protein] -> H2O + Trans-Dodec-2-enoyl-[acyl-carrier protein] | cytosol | 2.3.1.-, 2.3.1.85, 2.3.1.86, 4.2.1.58, 4.2.1.59, 4.2.1.60, 4.2.1.61 | G_PA14_17190 [FIU84_07405] | -
Enoyl-[acyl-carrier-protein] reductase (NADH) (n-C12:0) | H+ + NADH + Trans-Dodec-2-enoyl-[acyl-carrier protein] -> NAD+ + Dodecanoyl-ACP (n-C12:0ACP) | cytosol | 2.3.1.-, 1.3.1.10, 1.3.1.9 | G_PA14_41170 [FIU84_11555] | -
3-oxoacyl-[acyl-carrier-protein] synthase (n-C14:0) | H+ + Malonyl-[acyl-carrier protein] + Dodecanoyl-ACP (n-C12:0ACP) -> CO2 + Acyl carrier protein + 3-Oxotetradecanoyl-[acyl-carrier protein] | cytosol | 2.3.1.86, 2.3.1.179, 2.3.1.41 | G_PA14_25690 [FIU84_13365] or G_PA14_43690 [FIU84_09220] | -
3-oxoacyl-[acyl-carrier-protein] reductase (n-C14:0) | H+ + NADPH + 3-Oxotetradecanoyl-[acyl-carrier protein] <-> NADP+ + (R)-3-Hydroxytetradecanoyl-[acyl-carrier protein] | cytosol | 1.1.1.100, 2.3.1.-, 2.3.1.85, 2.3.1.86 | G_PA14_25660 [FIU84_13375] | -
3-hydroxyacyl-[acyl-carrier-protein] dehydratase (n-C14:0) | (R)-3-Hydroxytetradecanoyl-[acyl-carrier protein] -> H2O + Trans-Tetradec-2-enoyl-[acyl-carrier protein] | cytosol | 2.3.1.-, 2.3.1.85, 2.3.1.86, 4.2.1.59, 4.2.1.61 | G_PA14_17190 [FIU84_07405] | -
Enoyl-[acyl-carrier-protein] reductase (NADH) (n-C14:0) | H+ + NADH + Trans-Tetradec-2-enoyl-[acyl-carrier protein] -> NAD+ + Myristoyl-ACP (n-C14:0ACP) | cytosol | 2.3.1.-, 1.3.1.10, 1.3.1.9 | G_PA14_41170 [FIU84_11555] | -
3-oxoacyl-[acyl-carrier-protein] synthase (n-C16:0) | H+ + Malonyl-[acyl-carrier protein] + Myristoyl-ACP (n-C14:0ACP) -> CO2 + Acyl carrier protein + 3-Oxohexadecanoyl-[acyl-carrier protein] | cytosol | 2.3.1.86, 2.3.1.179, 2.3.1.41 | G_PA14_25690 [FIU84_13365] or G_PA14_43690 [FIU84_09220] | -
3-oxoacyl-[acyl-carrier-protein] reductase (n-C16:0) | H+ + NADPH + 3-Oxohexadecanoyl-[acyl-carrier protein] <-> NADP+ + R-3-hydroxypalmitoyl-[acyl-carrier protein] | cytosol | 1.1.1.100, 2.3.1.-, 2.3.1.85, 2.3.1.86 | G_PA14_25660 [FIU84_13375] | -
3-hydroxyacyl-[acyl-carrier-protein] dehydratase (n-C16:0) | R-3-hydroxypalmitoyl-[acyl-carrier protein] -> H2O + Trans-Hexadec-2-enoyl-[acyl-carrier protein] | cytosol | 2.3.1.-, 2.3.1.85, 2.3.1.86, 4.2.1.59, 4.2.1.61 | G_PA14_17190 [FIU84_07405] | -
Enoyl-[acyl-carrier-protein] reductase (NADH) (n-C16:0) | H+ + NADH + Trans-Hexadec-2-enoyl-[acyl-carrier protein] -> NAD+ + Palmitoyl-ACP (n-C16:0ACP) | cytosol | 1.3.1.9, 1.3.1.10 | G_PA14_41170 [FIU84_11555] | -
3-oxoacyl-[acyl-carrier-protein] synthase (n-C18:0) | H+ + Malonyl-[acyl-carrier protein] + Palmitoyl-ACP (n-C16:0ACP) -> CO2 + Acyl carrier protein + 3-Oxooctadecanoyl-[acyl-carrier protein] | cytosol | 2.3.1.41 | G_PA14_43690 [FIU84_09220] | -
3-oxoacyl-[acyl-carrier-protein] reductase (n-C18:0) | H+ + NADPH + 3-Oxooctadecanoyl-[acyl-carrier protein] <-> NADP+ + (R)-3-Hydroxyoctadecanoyl-[acyl-carrier protein] | cytosol | 1.1.1.100 | G_PA14_25660 [FIU84_13375] | -
3-hydroxyacyl-[acyl-carrier-protein] dehydratase (n-C18:0) | (R)-3-Hydroxyoctadecanoyl-[acyl-carrier protein] -> H2O + Trans-octadec-2-enoyl-[acyl-carrier protein] | cytosol | 2.3.1.-, 4.2.1.-, 4.2.1.61, 4.2.1.59 | G_PA14_17190 [FIU84_07405] | -
Enoyl-[acyl-carrier-protein] reductase (NADH) (n-C18:0) | H+ + NADH + Trans-octadec-2-enoyl-[acyl-carrier protein] -> NAD+ + Octadecanoyl-ACP (n-C18:0ACP) | cytosol | 1.3.1.9, 1.3.1.10 | G_PA14_41170 [FIU84_11555] | -
Acyl-[acyl-carrier-protein] synthetase (n-C14:0) | ATP + Tetradecanoate (n-C14:0) + Acyl carrier protein -> AMP + Diphosphate + Myristoyl-ACP (n-C14:0ACP) | cytosol | 6.2.1.20 | G_PA14_25670 [FIU84_13370] | -
Fatty-acyl-ACP hydrolase | H2O + Myristoyl-ACP (n-C14:0ACP) -> H+ + Tetradecanoate (n-C14:0) + Acyl carrier protein | cytosol | 3.1.2.14 | G_PA14_56600 [FIU84_05420] | -
Acyl-[acyl-carrier-protein] synthetase  (n-C14:1) | ATP + Tetradecenoate (n-C14:1) + Acyl carrier protein -> AMP + Diphosphate + Cis-tetradec-7-enoyl-[acyl-carrier protein] (n-C14:1) | cytosol | 6.2.1.20 | G_PA14_25670 [FIU84_13370] | -
3-oxoacyl-[acyl-carrier-protein] synthase (n-C16:1) | H+ + Malonyl-[acyl-carrier protein] + Cis-tetradec-7-enoyl-[acyl-carrier protein] (n-C14:1) -> CO2 + Acyl carrier protein + 3-oxo-cis-palm-9-eoyl-[acyl-carrier protein] | cytosol | 2.3.1.41 | G_PA14_43690 [FIU84_09220] | -
3-oxoacyl-[acyl-carrier-protein] reductase (n-C16:1) | H+ + NADPH + 3-oxo-cis-palm-9-eoyl-[acyl-carrier protein] -> NADP+ + (R)-3-hydroxy-cis-palm-9-eoyl-[acyl-carrier protein] | cytosol | 1.1.1.100 | G_PA14_25660 [FIU84_13375] | -
3-hydroxyacyl-[acyl-carrier-protein] dehydratase (n-C16:1) | (R)-3-hydroxy-cis-palm-9-eoyl-[acyl-carrier protein] -> H2O + Trans-3-cis-9-palmitoleoyl-[acyl-carrier protein] | cytosol | 4.2.1.61, 4.2.1.59 | G_PA14_17190 [FIU84_07405] | -
Enoyl-[acyl-carrier-protein] reductase (NADH) (n-C16:1) | H+ + NADH + Trans-3-cis-9-palmitoleoyl-[acyl-carrier protein] -> NAD+ + Cis-hexadec-9-enoyl-[acyl-carrier protein] (n-C16:1) | cytosol | 1.3.1.9, 1.3.1.10 | G_PA14_41170 [FIU84_11555] | -
3-oxoacyl-[acyl-carrier-protein] synthase (n-C18:1) | H+ + Malonyl-[acyl-carrier protein] + Cis-hexadec-9-enoyl-[acyl-carrier protein] (n-C16:1) -> CO2 + Acyl carrier protein + 3-oxo-cis-vacc-11-enoyl-[acyl-carrier protein] | cytosol | 2.3.1.179, 2.3.1.41 | G_PA14_43690 [FIU84_09220] | -
3-oxoacyl-[acyl-carrier-protein] reductase (n-C18:1) | H+ + NADPH + 3-oxo-cis-vacc-11-enoyl-[acyl-carrier protein] -> NADP+ + (R)-3-hydroxy-cis-vacc-11-enoyl-[acyl-carrier protein] | cytosol | 1.1.1.100 | G_PA14_25660 [FIU84_13375] | -
3-hydroxyacyl-[acyl-carrier-protein] dehydratase (n-C18:1) | (R)-3-hydroxy-cis-vacc-11-enoyl-[acyl-carrier protein] -> H2O + Trans-3-cis-11-vacceoyl-[acyl-carrier protein] | cytosol | 4.2.1.61, 4.2.1.59 | G_PA14_17190 [FIU84_07405] | -
Enoyl-[acyl-carrier-protein] reductase (NADH) (n-C18:1) | H+ + NADH + Trans-3-cis-11-vacceoyl-[acyl-carrier protein] -> NAD+ + Cis-octadec-11-enoyl-[acyl-carrier protein] (n-C18:1) | cytosol | 1.3.1.9, 1.3.1.10 | G_PA14_41170 [FIU84_11555] | -
Acyl-[acyl-carrier-protein] synthetase  (n-C16:0) | ATP + Hexadecanoate (n-C16:0) + Acyl carrier protein -> AMP + Diphosphate + Palmitoyl-ACP (n-C16:0ACP) | cytosol | 6.2.1.20 | G_PA14_25670 [FIU84_13370] | -
Fatty-acyl-ACP hydrolase | H2O + Palmitoyl-ACP (n-C16:0ACP) -> H+ + Hexadecanoate (n-C16:0) + Acyl carrier protein | cytosol | 3.1.2.14 | G_PA14_56600 [FIU84_05420] | -
Acyl-[acyl-carrier-protein] synthetase  (n-C16:1) | ATP + Hexadecenoate (n-C16:1) + Acyl carrier protein -> AMP + Diphosphate + Cis-hexadec-9-enoyl-[acyl-carrier protein] (n-C16:1) | cytosol | - | G_PA14_25670 [FIU84_13370] | -
Fatty-acyl-ACP hydrolase | H2O + Cis-hexadec-9-enoyl-[acyl-carrier protein] (n-C16:1) -> H+ + Hexadecenoate (n-C16:1) + Acyl carrier protein | cytosol | 3.1.2.14 | G_PA14_56600 [FIU84_05420] | -
Acyl-[acyl-carrier-protein] synthetase  (n-C18:1) | ATP + Octadecenoate (n-C18:1) + Acyl carrier protein -> AMP + Diphosphate + Cis-octadec-11-enoyl-[acyl-carrier protein] (n-C18:1) | cytosol | - | G_PA14_25670 [FIU84_13370] | -
Acyl-[acyl-carrier-protein] synthetase  (n-C18:0) | ATP + Octadecanoate (n-C18:0) + Acyl carrier protein -> AMP + Diphosphate + Octadecanoyl-ACP (n-C18:0ACP) | cytosol | 6.2.1.20 | G_PA14_25670 [FIU84_13370] | -
Acyl-[acyl-carrier-protein] synthetase  (n-C12:0) | ATP + Dodecanoate (n-C12:0) + Acyl carrier protein -> AMP + Diphosphate + Dodecanoyl-ACP (n-C12:0ACP) | cytosol | 6.2.1. | G_PA14_25670 [FIU84_13370] | -
Fatty-acyl-ACP hydrolase | H2O + Dodecanoyl-ACP (n-C12:0ACP) -> H+ + Dodecanoate (n-C12:0) + Acyl carrier protein | cytosol | 3.1.2.21 | G_PA14_56600 [FIU84_05420] | -
Acyl-[acyl-carrier-protein] synthetase  (n-C10:0) | ATP + Acyl carrier protein + Decanoate (n-C10:0) -> AMP + Diphosphate + Decanoyl-ACP (n-C10:0ACP) | cytosol | 6.2.1.20 | G_PA14_25670 [FIU84_13370] | -
Fatty-acyl-ACP hydrolase | H2O + Decanoyl-ACP (n-C10:0ACP) -> H+ + Acyl carrier protein + Decanoate (n-C10:0) | cytosol | 3.1.2.21 | G_PA14_56600 [FIU84_05420] | -
Acyl-[acyl-carrier-protein] synthetase  (n-C8:0) | ATP + Acyl carrier protein + Octanoate (n-C8:0) -> AMP + Diphosphate + Octanoyl-ACP (n-C8:0ACP) | cytosol | 6.2.1. | G_PA14_25670 [FIU84_13370] | -
Fatty-acyl-ACP hydrolase | H2O + Octanoyl-ACP (n-C8:0ACP) -> H+ + Acyl carrier protein + Octanoate (n-C8:0) | cytosol | 3.1.2.21 | G_PA14_56600 [FIU84_05420] | -
Fatty-acyl-ACP hydrolase | H2O + Cis-tetradec-7-enoyl-[acyl-carrier protein] (n-C14:1) -> H+ + Tetradecenoate (n-C14:1) + Acyl carrier protein | cytosol | 3.1.2.14 | G_PA14_56600 [FIU84_05420] | -
Trans-2-decenoyl-ACP isomerase | Trans-Dec-2-enoyl-[acyl-carrier protein] <-> Cis-dec-3-enoyl-[acyl-carrier protein] (n-C10:1) | cytosol | 4.2.1.59, 5.3.3.14 | G_PA14_43680 [FIU84_09225] | -
3-oxoacyl-[acyl-carrier-protein] synthase (n-C12:1) | H+ + Malonyl-[acyl-carrier protein] + Cis-dec-3-enoyl-[acyl-carrier protein] (n-C10:1) -> CO2 + Acyl carrier protein + 3-oxo-cis-dodec-5-enoyl-[acyl-carrier protein] | cytosol | 2.3.1.41 | G_PA14_43690 [FIU84_09220] | -
3-oxoacyl-[acyl-carrier-protein] reductase (n-C12:1) | H+ + NADPH + 3-oxo-cis-dodec-5-enoyl-[acyl-carrier protein] -> NADP+ + (R)-3-hydroxy-cis-dodec-5-enoyl-[acyl-carrier protein] | cytosol | 1.1.1.100 | G_PA14_25660 [FIU84_13375] | -
3-hydroxyacyl-[acyl-carrier-protein] dehydratase (n-C12:1) | (R)-3-hydroxy-cis-dodec-5-enoyl-[acyl-carrier protein] -> H2O + Trans-3-cis-5-dodecenoyl-[acyl-carrier protein] | cytosol | 4.2.1.61, 4.2.1.59 | G_PA14_17190 [FIU84_07405] | -
3-oxoacyl-[acyl-carrier-protein] synthase (n-C14:1) | H+ + Malonyl-[acyl-carrier protein] + Cis-dodec-5-enoyl-[acyl-carrier protein] (n-C12:1) -> CO2 + Acyl carrier protein + 3-oxo-cis-myristol-7-eoyl-[acyl-carrier protein] | cytosol | 2.3.1.41 | G_PA14_43690 [FIU84_09220] | -
3-oxoacyl-[acyl-carrier-protein] reductase (n-C14:1) | H+ + NADPH + 3-oxo-cis-myristol-7-eoyl-[acyl-carrier protein] -> NADP+ + (R)-3-hydroxy-cis-myristol-7-eoyl-[acyl-carrier protein] | cytosol | 1.1.1.100 | G_PA14_25660 [FIU84_13375] | -
3-hydroxyacyl-[acyl-carrier-protein] dehydratase (n-C14:1) | (R)-3-hydroxy-cis-myristol-7-eoyl-[acyl-carrier protein] -> H2O + Trans-3-cis-7-myristoleoyl-[acyl-carrier protein] | cytosol | 4.2.1.61, 4.2.1.59 | G_PA14_17190 [FIU84_07405] | -
Enoyl-[acyl-carrier-protein] reductase (NADH) (n-C14:1) | H+ + NADH + Trans-3-cis-7-myristoleoyl-[acyl-carrier protein] -> NAD+ + Cis-tetradec-7-enoyl-[acyl-carrier protein] (n-C14:1) | cytosol | 1.3.1.9, 1.3.1.10 | G_PA14_41170 [FIU84_11555] | -
D-alanine-D-alanine ligase (reversible) | ATP + 2 D-Alanine <-> ADP + Phosphate + H+ + D-Alanyl-D-alanine | cytosol | 6.3.2.4 | G_PA14_57320 [FIU84_05140] | -
UDP-N-acetylmuramoyl-L-alanyl-D-glutamyl-meso-2,6-diaminopimeloyl-D-alanyl-D-alanine synthetase | ATP + D-Alanyl-D-alanine + UDP-N-acetylmuramoyl-L-alanyl-D-gamma-glutamyl-meso-2,6-diaminopimelate -> ADP + Phosphate + H+ + UDP-N-acetylmuramoyl-L-alanyl-D-glutamyl-meso-2,6-diaminopimeloyl-D-alanyl-D-alanine | cytosol | 6.3.2.10 | G_PA14_57390 [FIU84_05110] | -
Phospho-N-acetylmuramoyl-pentapeptide-transferase (meso-2,6-diaminopimelate) | Undecaprenyl phosphate + UDP-N-acetylmuramoyl-L-alanyl-D-glutamyl-meso-2,6-diaminopimeloyl-D-alanyl-D-alanine -> UMP + Undecaprenyl-diphospho-N-acetylmuramoyl-L-alanyl-D-glutamyl-meso-2,6-diaminopimeloyl-D-alanyl-D-alanine | cytosol | 2.7.8.13 | G_PA14_57380 [FIU84_05115] | -
UDP-N-acetylglucosamine-N-acetylmuramyl-(pentapeptide)pyrophosphoryl-undecaprenol N-acetylglucosamine transferase | UDP-N-acetyl-D-glucosamine + Undecaprenyl-diphospho-N-acetylmuramoyl-L-alanyl-D-glutamyl-meso-2,6-diaminopimeloyl-D-alanyl-D-alanine -> H+ + UDP + Undecaprenyl-diphospho-N-acetylmuramoyl-(N-acetylglucosamine)-L-ala-D-glu-meso-2,6-diaminopimeloyl-D-ala-D-ala | cytosol | 2.4.1.227 | G_PA14_57340 [FIU84_05130] | -
Ethanolamine ammonia-lyase | Ethanolamine -> Ammonium + Acetaldehyde | cytosol | 4.3.1.7 | G_PA14_11770 [FIU84_18535] and G_PA14_11760 [FIU84_18545] | -
Fatty-acid-CoA ligase (decanoate transport via vectoral Co-A coupling) | ATP [cytosol] + CoA [cytosol] + H+ [periplasm] + Decanoate (n-C10:0) [periplasm] -> H+ [cytosol] + AMP [cytosol] + Diphosphate [cytosol] + Decanoyl-CoA (n-C10:0CoA) [cytosol] | several | 6.2.1.-, 6.2.1.3 | G_PA14_21370 [FIU84_15165] or G_PA14_21340 [FIU84_15170] or G_PA14_31470 [FIU84_16440] or G_PA14_13110 [FIU84_05315] | -
Fatty-acid-CoA thioesterase (decanoate) | H2O + Decanoyl-CoA (n-C10:0CoA) -> H+ + CoA + Decanoate (n-C10:0) | cytosol | 3.1.2.2, 3.1.2.- | G_PA14_12870 [FIU84_04155] | -
Fatty-acid-CoA ligase (dodecanoate transport via vectoral Co-A coupling) | ATP [cytosol] + CoA [cytosol] + H+ [periplasm] + Dodecanoate (n-C12:0) [periplasm] -> H+ [cytosol] + AMP [cytosol] + Diphosphate [cytosol] + Dodecanoyl-CoA (n-C12:0CoA) [cytosol] | several | 6.2.1.-, 6.2.1.3 | G_PA14_21370 [FIU84_15165] or G_PA14_21340 [FIU84_15170] or G_PA14_31470 [FIU84_16440] or G_PA14_13110 [FIU84_05315] | -
Fatty-acid-CoA thioesterase (dodecanoate) | H2O + Dodecanoyl-CoA (n-C12:0CoA) -> H+ + CoA + Dodecanoate (n-C12:0) | cytosol | 3.1.2.2, 3.1.2.- | G_PA14_12870 [FIU84_04155] | -
Fatty-acid-CoA ligase (tetradecanoate transport via vectoral Co-A coupling) | ATP [cytosol] + CoA [cytosol] + H+ [periplasm] + Tetradecanoate (n-C14:0) [periplasm] -> H+ [cytosol] + AMP [cytosol] + Diphosphate [cytosol] + Tetradecanoyl-CoA (n-C14:0CoA) [cytosol] | several | 6.2.1.-, 6.2.1.3 | G_PA14_21370 [FIU84_15165] or G_PA14_21340 [FIU84_15170] or G_PA14_31470 [FIU84_16440] or G_PA14_13110 [FIU84_05315] | -
Fatty-acid-CoA thioesterase (tetradecanoate) | H2O + Tetradecanoyl-CoA (n-C14:0CoA) -> H+ + CoA + Tetradecanoate (n-C14:0) | cytosol | 3.1.2.2, 3.1.2.- | G_PA14_12870 [FIU84_04155] | -
Fatty-acid-CoA ligase (tetradecenoate transport via vectoral Co-A coupling) | ATP [cytosol] + CoA [cytosol] + H+ [periplasm] + Tetradecenoate (n-C14:1) [periplasm] -> H+ [cytosol] + AMP [cytosol] + Diphosphate [cytosol] + Tetradecenoyl-CoA (n-C14:1CoA) [cytosol] | several | 6.2.1.-, 6.2.1.3 | G_PA14_21370 [FIU84_15165] or G_PA14_21340 [FIU84_15170] or G_PA14_31470 [FIU84_16440] or G_PA14_13110 [FIU84_05315] | -
Fatty-acid-CoA thioesterase (tetradecenoate) | H2O + Tetradecenoyl-CoA (n-C14:1CoA) -> H+ + CoA + Tetradecenoate (n-C14:1) | cytosol | 3.1.2.- | G_PA14_12870 [FIU84_04155] | -
Fatty-acid-CoA ligase (hexadecanoate transport via vectoral Co-A coupling) | ATP [cytosol] + CoA [cytosol] + H+ [periplasm] + Hexadecanoate (n-C16:0) [periplasm] -> H+ [cytosol] + AMP [cytosol] + Diphosphate [cytosol] + Palmitoyl-CoA (n-C16:0CoA) [cytosol] | several | 6.2.1.-, 6.2.1.3 | G_PA14_21370 [FIU84_15165] or G_PA14_21340 [FIU84_15170] or G_PA14_31470 [FIU84_16440] or G_PA14_13110 [FIU84_05315] | -
Fatty-acid-CoA thioesterase (hexadecanoate) | H2O + Palmitoyl-CoA (n-C16:0CoA) -> H+ + CoA + Hexadecanoate (n-C16:0) | cytosol | 3.1.2.2, 3.1.2.22, 3.1.2.- | G_PA14_12870 [FIU84_04155] | -
Fatty-acid-CoA ligase (hexadecenoate transport via vectoral Co-A coupling) | ATP [cytosol] + CoA [cytosol] + H+ [periplasm] + Hexadecenoate (n-C16:1) [periplasm] -> H+ [cytosol] + AMP [cytosol] + Diphosphate [cytosol] + Hexadecenoyl-CoA (n-C16:1CoA) [cytosol] | several | 6.2.1.-, 6.2.1.3 | G_PA14_21370 [FIU84_15165] or G_PA14_21340 [FIU84_15170] or G_PA14_31470 [FIU84_16440] or G_PA14_13110 [FIU84_05315] | -
Fatty-acid-CoA thioesterase (hexadecenoate) | H2O + Hexadecenoyl-CoA (n-C16:1CoA) -> H+ + CoA + Hexadecenoate (n-C16:1) | cytosol | 3.1.2.- | G_PA14_12870 [FIU84_04155] | -
Fatty-acid-CoA ligase (octadecanoate transport via vectoral Co-A coupling) | ATP [cytosol] + CoA [cytosol] + H+ [periplasm] + Octadecanoate (n-C18:0) [periplasm] -> H+ [cytosol] + AMP [cytosol] + Diphosphate [cytosol] + Stearoyl-CoA (n-C18:0CoA) [cytosol] | several | 6.2.1.-, 6.2.1.3 | G_PA14_21370 [FIU84_15165] or G_PA14_21340 [FIU84_15170] or G_PA14_31470 [FIU84_16440] or G_PA14_13110 [FIU84_05315] | -
Fatty-acid-CoA thioesterase (octadecanoate) | H2O + Stearoyl-CoA (n-C18:0CoA) -> H+ + CoA + Octadecanoate (n-C18:0) | cytosol | 3.1.2.2, 3.1.2.- | G_PA14_12870 [FIU84_04155] | -
Fatty-acid-CoA ligase (octadecenoate transport via vectoral Co-A coupling) | ATP [cytosol] + CoA [cytosol] + H+ [periplasm] + Octadecenoate (n-C18:1) [periplasm] -> H+ [cytosol] + AMP [cytosol] + Diphosphate [cytosol] + Octadecenoyl-CoA (n-C18:1CoA) [cytosol] | several | 6.2.1.-, 6.2.1.3 | G_PA14_21370 [FIU84_15165] or G_PA14_21340 [FIU84_15170] or G_PA14_31470 [FIU84_16440] or G_PA14_13110 [FIU84_05315] | -
Fatty-acid-CoA thioesterase (octadecenoate) | H2O + Octadecenoyl-CoA (n-C18:1CoA) -> H+ + CoA + Octadecenoate (n-C18:1) | cytosol | 3.1.2.- | G_PA14_12870 [FIU84_04155] | -
Fatty-acid-CoA ligase (hexanoate transport via vectoral Co-A coupling) | ATP [cytosol] + CoA [cytosol] + H+ [periplasm] + Hexanoate (n-C6:0) [periplasm] -> H+ [cytosol] + AMP [cytosol] + Diphosphate [cytosol] + Hexanoyl-CoA (n-C6:0CoA) [cytosol] | several | 6.2.1.-, 6.2.1.3 | G_PA14_21370 [FIU84_15165] or G_PA14_21340 [FIU84_15170] or G_PA14_31470 [FIU84_16440] or G_PA14_13110 [FIU84_05315] | -
Fatty-acid-CoA thioesterase (hexanoate) | H2O + Hexanoyl-CoA (n-C6:0CoA) -> H+ + CoA + Hexanoate (n-C6:0) | cytosol | 3.1.2.- | G_PA14_12870 [FIU84_04155] | -
Fatty-acid-CoA ligase (octanoate transport via vectoral Co-A coupling) | ATP [cytosol] + CoA [cytosol] + H+ [periplasm] + Octanoate (n-C8:0) [periplasm] -> H+ [cytosol] + AMP [cytosol] + Diphosphate [cytosol] + Octanoyl-CoA (n-C8:0CoA) [cytosol] | several | 6.2.1.-, 6.2.1.3 | G_PA14_21370 [FIU84_15165] or G_PA14_21340 [FIU84_15170] or G_PA14_31470 [FIU84_16440] or G_PA14_13110 [FIU84_05315] | -
Fatty-acid-CoA thioesterase (octanoate) | H2O + Octanoyl-CoA (n-C8:0CoA) -> H+ + CoA + Octanoate (n-C8:0) | cytosol | 3.1.2.- | G_PA14_12870 [FIU84_04155] | -
Glucosamine-1-phosphate N-acetyltransferase | Acetyl-CoA + D-Glucosamine 1-phosphate -> H+ + CoA + N-Acetyl-D-glucosamine 1-phosphate | cytosol | 2.3.1.157, 2.3.1.4, 2.7.7.23 | G_PA14_73220 [FIU84_21355] | -
UDP-N-acetylglucosamine diphosphorylase | H+ + N-Acetyl-D-glucosamine 1-phosphate + UTP -> Diphosphate + UDP-N-acetyl-D-glucosamine | cytosol | 2.7.7.23, 2.3.1.157 | G_PA14_73220 [FIU84_21355] | -
UDP-N-acetylglucosamine 1-carboxyvinyltransferase | Phosphoenolpyruvate + UDP-N-acetyl-D-glucosamine -> Phosphate + UDP-N-acetyl-3-O-(1-carboxyvinyl)-D-glucosamine | cytosol | 2.5.1.7 | G_PA14_57810 [FIU84_04900] | -
UDP-N-acetylenolpyruvoylglucosamine reductase | H+ + NADPH + UDP-N-acetyl-3-O-(1-carboxyvinyl)-D-glucosamine -> NADP+ + UDP-N-acetylmuramate | cytosol | 1.3.1.98 | G_PA14_25550 [FIU84_13425] | -
UDP-N-acetylmuramoyl-L-alanine synthetase | ATP + L-Alanine + UDP-N-acetylmuramate -> ADP + Phosphate + H+ + UDP-N-acetylmuramoyl-L-alanine | cytosol | 6.3.2.8 | G_PA14_57330 [FIU84_05135] | -
UDP-N-acetylmuramoyl-L-alanyl-D-glutamate synthetase | ATP + D-Glutamate + UDP-N-acetylmuramoyl-L-alanine -> ADP + Phosphate + H+ + UDP-N-acetylmuramoyl-L-alanyl-D-glutamate | cytosol | 6.3.2.9 | G_PA14_57370 [FIU84_05120] | -
UDP-N-acetylmuramoyl-L-alanyl-D-glutamyl-meso-2,6-diaminopimelate synthetase | ATP + Meso-2,6-Diaminoheptanedioate + UDP-N-acetylmuramoyl-L-alanyl-D-glutamate -> ADP + Phosphate + H+ + UDP-N-acetylmuramoyl-L-alanyl-D-gamma-glutamyl-meso-2,6-diaminopimelate | cytosol | 6.3.2.13 | G_PA14_57410 [FIU84_05105] | -
UTP-glucose-1-phosphate uridylyltransferase (irreversible) | H+ + D-Glucose 1-phosphate + UTP -> UDPglucose + Diphosphate | cytosol | 2.7.7.64, 2.7.7.9 | G_PA14_38350 [FIU84_10405] | -
Glutamine-fructose-6-phosphate transaminase | L-Glutamine + D-Fructose 6-phosphate -> L-Glutamate + D-Glucosamine 6-phosphate | cytosol | 2.6.1.16 | G_PA14_73170 [FIU84_21345] | -
Phosphoglucosamine mutase | D-Glucosamine 1-phosphate <-> D-Glucosamine 6-phosphate | cytosol | 5.4.2.10 | G_PA14_62840 [FIU84_16985] | -
Glutamate racemase | D-Glutamate <-> L-Glutamate | cytosol | 5.1.1.3 | G_PA14_61660 [FIU84_16325] | -
Mannose-1-phosphate guanylyltransferase (GDP) | H+ + GDP + D-Mannose 1-phosphate -> Phosphate + GDP-D-mannose | cytosol | 2.7.7.22, 2.7.7.13, 5.3.1.8 | G_PA14_18380 [FIU84_05550] | -
Myo-inositol 1-phosphatase | H2O + 1D-myo-Inositol 1-phosphate -> Phosphate + Myo-Inositol | cytosol | 3.1.3.25 | G_PA14_14680 [FIU84_15675] | -
Undecaprenyl-diphosphatase | H2O + Undecaprenyl diphosphate -> Phosphate + H+ + Undecaprenyl phosphate | cytosol | 3.6.1.27 | G_PA14_39190 [FIU84_11305] | -
Glucose-1-phosphate thymidylyltransferase | H+ + D-Glucose 1-phosphate + DTTP -> Diphosphate + DTDPglucose | cytosol | 2.7.7.24 | G_PA14_68200 [FIU84_00415] | -
DTDPglucose 4,6-dehydratase | DTDPglucose -> H2O + DTDP-4-dehydro-6-deoxy-D-glucose | cytosol | 4.2.1.46 | G_PA14_68170 [FIU84_00420] | -
DTDP-4-dehydrorhamnose 3,5-epimerase | DTDP-4-dehydro-6-deoxy-D-glucose -> DTDP-4-dehydro-6-deoxy-L-mannose | cytosol | 5.1.3.13 | G_PA14_68210 [FIU84_00410] | -
DTDP-4-dehydrorhamnose reductase | H+ + NADPH + DTDP-4-dehydro-6-deoxy-L-mannose -> NADP+ + DTDP-L-rhamnose | cytosol | 1.1.1.133 | G_PA14_11250 [FIU84_03770] | -

Genes: G_PA14_17190, G_PA14_25660, G_PA14_25690, G_PA14_43690, G_PA14_25670, G_PA14_57320, G_PA14_41170, G_PA14_11770, G_PA14_11760, G_PA14_56600, G_PA14_12870, G_PA14_21370, G_PA14_21340, G_PA14_31470, G_PA14_13110, G_PA14_73220, G_PA14_38350, G_PA14_73170, G_PA14_61660, G_PA14_18380, G_PA14_14680, G_PA14_57380, G_PA14_62840, G_PA14_43680, G_PA14_57410, G_PA14_57810, G_PA14_57340, G_PA14_57370, G_PA14_57330, G_PA14_25550, G_PA14_39190, G_PA14_57390, G_PA14_68170, G_PA14_68200, G_PA14_68210, G_PA14_11250

Subsystem: Cell Envelope Biosynthesis